One subsystem of GCA_013304445.1 (dienerlab/2026_strain_course), a genome-scale metabolic model of an organism or community that the file does not name: 6 reactions and 1 gene.

reaction | equation | compartment | EC | gene rule | PMID
Acetate:CoA ligase (AMP-forming) | ATP + CoA + Acetate => PPi + H+ + AMP + Acetyl-CoA | cytosol | 6.2.1.1 | - | -
ATP:acetate adenylyltransferase | ATP + Acetate => PPi + Acetyl adenylate | cytosol | 6.2.1.1 | - | -
acetyl adenylate:CoA acetyltransferase | CoA + Acetyl adenylate => H+ + AMP + Acetyl-CoA | cytosol | 6.2.1.1 | - | -
L-Leucine:2-oxoglutarate aminotransferase | 2-Oxoglutarate + L-Leucine <=> L-Glutamate + 4MOP | cytosol | 2.6.1.42 | JAAITA010000004_1_126 | -
L-Valine:2-oxoglutarate aminotransferase | 2-Oxoglutarate + L-Valine <=> L-Glutamate + 3-Methyl-2-oxobutanoate | cytosol | 2.6.1.42 | JAAITA010000004_1_126 | -
L-Isoleucine:2-oxoglutarate aminotransferase | 2-Oxoglutarate + L-Isoleucine <=> L-Glutamate + 3MOP | cytosol | 2.6.1.42 | JAAITA010000004_1_126 | -

Subsystem: L-isoleucine biosynthesis V